One subsystem of . (ModelSEED/MicrobiomeNotebooks), a genome-scale metabolic model of Blautia hydrogenotrophica DSM 10507: 19 reactions and 58 genes.
The model file names no subsystems; reactions are grouped by the subsystem or pathway that their identifiers have in BiGG, VMH, KEGG or MetaCyc, so a group may be only a fragment of its pathway.

reaction | equation | compartment | EC | gene rule | PMID
ATP:oxaloacetate carboxy-lyase (transphosphorylating;phosphoenolpyruvate-forming) | ATP + Oxaloacetate → ADP + CO2 + Phosphoenolpyruvate | cytosol | 4.1.1.49 | CIHHOC_10790 | -
ATP:pyruvate 2-O-phosphotransferase | ADP + Phosphoenolpyruvate + H+ → ATP + Pyruvate | cytosol | 2.7.1.40 | CIHHOC_07305 | -
(S)-Lactate:NAD+ oxidoreductase | NAD + L-Lactate ⇌ NADH + Pyruvate + H+ | cytosol | 1.1.1.27 | CIHHOC_11625 | -
pyruvate:thiamin diphosphate acetaldehydetransferase (decarboxylating) | Pyruvate + TPP + H+ → CO2 + 2-Hydroxyethyl-ThPP | cytosol | 1.2.4.1, 2.2.1.6, 4.1.1.1 | CIHHOC_03530 or CIHHOC_10930 or CIHHOC_09390 | -
2-(alpha-Hydroxyethyl)thiamine diphosphate:lipoamide | Lipoamide + 2-Hydroxyethyl-ThPP → TPP + S-Acetyldihydrolipoamide | cytosol | 1.2.4.1 | CIHHOC_03530 | -
acetyl-CoA:enzyme N6-(dihydrolipoyl)lysine S-acetyltransferase | CoA + S-Acetyldihydrolipoamide → Acetyl-CoA + Dihydrolipoamide | cytosol | 2.3.1.12 | CIHHOC_03535 | -
Acetate:CoA ligase (ADP-forming) | ADP + Phosphate + Acetyl-CoA → ATP + CoA + Acetate | cytosol | 6.2.1.13 | CIHHOC_03750 | -
pyruvate:ferredoxin 2-oxidoreductase (CoA-acetylating) | CoA + Pyruvate + 2 Oxidizedferredoxin → CO2 + Acetyl-CoA + H+ + 2 Reducedferredoxin | cytosol | 1.2.7.-, 1.2.7.1 | (CIHHOC_01910 and CIHHOC_01895 and CIHHOC_01905) or CIHHOC_03745 or CIHHOC_05090 or CIHHOC_08740 or CIHHOC_11155 or CIHHOC_13485 or CIHHOC_03740 or CIHHOC_05085 or CIHHOC_08745 or CIHHOC_11160 or CIHHOC_13490 or CIHHOC_13660 or CIHHOC_03735 or CIHHOC_05080 or CIHHOC_08750 or CIHHOC_11165 or CIHHOC_13495 or CIHHOC_13665 | -
2-phospho-D-glycerate hydro-lyase (phosphoenolpyruvate-forming) | 2-Phospho-D-glycerate ⇌ H2O + Phosphoenolpyruvate | cytosol | 4.2.1.11 | CIHHOC_01790 or CIHHOC_10960 | -
D-Glyceraldehyde-3-phosphate:NAD+ oxidoreductase(phosphorylating) | NAD + Phosphate + Glyceraldehyde3-phosphate ⇌ NADH + H+ + 1,3-Bisphospho-D-glycerate | cytosol | 1.2.1.12, 1.2.1.59 | CIHHOC_10250 | -
ATP:3-phospho-D-glycerate 1-phosphotransferase | ATP + 3-Phosphoglycerate ⇌ ADP + 1,3-Bisphospho-D-glycerate | cytosol | 2.7.2.3 | CIHHOC_10245 | -
D-glyceraldehyde-3-phosphate aldose-ketose-isomerase | Glyceraldehyde3-phosphate ⇌ Glycerone-phosphate | cytosol | 5.3.1.1 | CIHHOC_10240 or CIHHOC_13765 | -
2-Phospho-D-glycerate 2,3-phosphomutase | 2-Phospho-D-glycerate ⇌ 3-Phosphoglycerate | cytosol | 5.4.2.1, 5.4.2.11, 5.4.2.12 | CIHHOC_10765 or CIHHOC_10210 | -
Ethanol:NAD+ oxidoreductase | NAD + Ethanol ⇌ NADH + H+ + Acetaldehyde | cytosol | 1.1.1.1, 1.1.1.71 | CIHHOC_00945 or CIHHOC_01685 or CIHHOC_03580 or CIHHOC_03890 or CIHHOC_03965 or CIHHOC_04255 or CIHHOC_04895 or CIHHOC_04915 or CIHHOC_05280 or CIHHOC_05755 or CIHHOC_13020 or CIHHOC_15615 or CIHHOC_15735 or CIHHOC_16445 or CIHHOC_16450 or CIHHOC_15615 | -
Acetaldehyde:NAD+ oxidoreductase | H2O + NAD + Acetaldehyde → NADH + Acetate + 2 H+ | cytosol | 1.2.1.3, 1.2.1.5 | CIHHOC_05495 or CIHHOC_15690 | -
alpha-D-Glucose 1-phosphate 1,6-phosphomutase | D-glucose-6-phosphate → Glucose-1-phosphate | cytosol | 5.4.2.2, 5.4.2.5 | CIHHOC_04015 | -
D-glucose 1-epimerase | D-Glucose ⇌ beta-D-Glucose | cytosol | 5.1.3.3 | CIHHOC_13780 or CIHHOC_15120 | -
ATP:alpha-D-glucose 6-phosphotransferase | ATP + ALPHA-D-GLUCOSE ⇌ ADP + H+ + 6-O-phosphonato-alpha-D-glucopyranose | cytosol | 2.7.1.1, 2.7.1.2 | CIHHOC_03350 or CIHHOC_07565 | -
phosphoglucose mutase | 6-O-phosphonato-alpha-D-glucopyranose → Glucose-1-phosphate | cytosol | 5.4.2.2 | CIHHOC_04015 | -

Subsystem: Glycolysis / Gluconeogenesis